D-sorbitol degradation I in Ectocarpus
Subsystem of phaeogem Ectocarpus sp2 MALE, a genome-scale metabolic model of Ectocarpus. It holds 3 reactions and 7 genes.

reaction | equation | compartment | EC | gene rule | PMID
D-sorbitol 2-dehydrogenase | D-sorbitol + NAD+ <=> keto-D-fructose + NADH + H+ | cytosol | - | (predicted_Ecto_sp9_F_contig944_17589_1_vs_Ecto-sp2_M_contig501) or (predicted_Ecto_sp9_F_contig12387_1887_1_vs_Ecto-sp2_M_contig14520) or (predicted_Ecto_sp3_F_contig14729_3373_1_vs_Ecto-sp2_M_contig14520) or (predicted_S_dermatodea_contig6042_13998_1_vs_Ecto-sp2_M_contig501) | -
RXN-14515 | keto-D-fructose => β-D-fructofuranose | cytosol | - | - | -
ATP:D-fructose 6-phosphotransferase | β-D-fructofuranose + ATP => H+ + β-D-fructofuranose 6-phosphate + ADP | cytosol | - | (Ecto_sp2_M_contig6449_13345_1) or (Ecto_sp2_M_contig932_16252_1) or (Ecto_sp2_M_contig10215_195_1) | -